Biosynthesis of nucleotide sugars - Agromyces larvae
KEGG pathway alav01250
Organism: Agromyces larvae (Prokaryotes > Bacteria > Actinomycetota > Agromyces)
Derived from the reference map by orthology, which does not show that the pathway is active here.
Class: Pathway map

## UDP-MurNAc biosynthesis, Fru-6P => UDP-MurNAc (module M00995, complete in this genome)
(1) D-Fructose 6-phosphate => D-Glucosamine 6-phosphate. L-Glutamine + D-Fructose 6-phosphate <=> L-Glutamate + D-Glucosamine 6-phosphate (R00768, EC 2.6.1.16). Catalysed by glutamine---fructose-6-phosphate transaminase (isomerizing): glmS (MTO99_10310).
(2) D-Glucosamine 6-phosphate => alpha-D-Glucosamine 1-phosphate. alpha-D-Glucosamine 1-phosphate <=> D-Glucosamine 6-phosphate (R02060, EC 5.4.2.10). Catalysed by phosphoglucosamine mutase: glmM (MTO99_10320).
(3) alpha-D-Glucosamine 1-phosphate => N-Acetyl-alpha-D-glucosamine 1-phosphate. Acetyl-CoA + alpha-D-Glucosamine 1-phosphate <=> CoA + N-Acetyl-alpha-D-glucosamine 1-phosphate (R05332, EC 2.3.1.157). Catalysed by bifunctional UDP-N-acetylglucosamine pyrophosphorylase / glucosamine-1-phosphate N-acetyltransferase: glmU (MTO99_08500).
(4) N-Acetyl-alpha-D-glucosamine 1-phosphate => UDP-N-acetyl-alpha-D-glucosamine. UTP + N-Acetyl-alpha-D-glucosamine 1-phosphate <=> Diphosphate + UDP-N-acetyl-alpha-D-glucosamine (R00416, EC 2.7.7.23). Catalysed by bifunctional UDP-N-acetylglucosamine pyrophosphorylase / glucosamine-1-phosphate N-acetyltransferase: glmU.
(5) UDP-N-acetyl-alpha-D-glucosamine => UDP-N-acetyl-3-(1-carboxyvinyl)-D-glucosamine. Phosphoenolpyruvate + UDP-N-acetyl-alpha-D-glucosamine <=> UDP-N-acetyl-3-(1-carboxyvinyl)-D-glucosamine + Orthophosphate (R00660, EC 2.5.1.7). Catalysed by UDP-N-acetylglucosamine 1-carboxyvinyltransferase: murA (MTO99_06515).
(6) UDP-N-acetyl-3-(1-carboxyvinyl)-D-glucosamine => UDP-N-acetylmuramate. UDP-N-acetylmuramate + NAD+ <=> UDP-N-acetyl-3-(1-carboxyvinyl)-D-glucosamine + NADH + H+ (R03191, EC 1.3.1.98). Catalysed by UDP-N-acetylmuramate dehydrogenase: MTO99_17260. Alternatively: UDP-N-acetylmuramate + NADP+ <=> UDP-N-acetyl-3-(1-carboxyvinyl)-D-glucosamine + NADPH + H+ (R03192, EC 1.3.1.98). Catalysed by UDP-N-acetylmuramate dehydrogenase: MTO99_17260.

## UDP-Glc biosynthesis, Glc => UDP-Glc (module M00549, complete in this genome)
(1) alpha-D-Glucose => alpha-D-Glucose 6-phosphate. ATP + alpha-D-Glucose <=> ADP + alpha-D-Glucose 6-phosphate (R01786, EC 2.7.1.2). Catalysed by glucokinase: MTO99_02375, MTO99_03475, MTO99_09950. Alternatively: Polyphosphate + alpha-D-Glucose <=> Polyphosphate + alpha-D-Glucose 6-phosphate (R02189, EC 2.7.1.63). Catalysed by polyphosphate glucokinase: MTO99_04355.
(2) alpha-D-Glucose 6-phosphate => D-Glucose 1-phosphate. D-Glucose 1-phosphate <=> alpha-D-Glucose 6-phosphate (R00959, EC 5.4.2.2). Catalysed by phosphoglucomutase: pgm (MTO99_16220).
(3) D-Glucose 1-phosphate => UDP-glucose. UTP + D-Glucose 1-phosphate <=> Diphosphate + UDP-glucose (R00289, EC 2.7.7.9). Catalysed by UTP--glucose-1-phosphate uridylyltransferase: galU (MTO99_08900).

## dTDP-L-Rha biosynthesis, Glc-1P => dTDP-L-Rha (module M00793, complete in this genome)
(1) D-Glucose 1-phosphate => dTDP-glucose. dTTP + D-Glucose 1-phosphate <=> Diphosphate + dTDP-glucose (R02328, EC 2.7.7.24). Catalysed by glucose-1-phosphate thymidylyltransferase: rfbA (MTO99_01430).
(2) dTDP-glucose => dTDP-4-oxo-6-deoxy-D-glucose. dTDP-glucose <=> dTDP-4-oxo-6-deoxy-D-glucose + H2O (R06513, EC 4.2.1.46). Catalysed by dTDP-glucose 4,6-dehydratase: rfbB (MTO99_01420).
(3) dTDP-4-oxo-6-deoxy-D-glucose <=> dTDP-4-dehydro-beta-L-rhamnose (R06514, EC 5.1.3.13). Catalysed by dTDP-4-dehydrorhamnose 3,5-epimerase: MTO99_01425.
(4) dTDP-4-dehydro-beta-L-rhamnose => dTDP-L-rhamnose. dTDP-L-rhamnose + NADP+ <=> dTDP-4-dehydro-beta-L-rhamnose + NADPH + H+ (R02777, EC 1.1.1.133). Catalysed by dTDP-4-dehydrorhamnose reductase: rfbD (MTO99_01415).

## GDP-Man biosynthesis, Fru-6P => GDP-Man (module M01000, complete in this genome)
(1) D-Fructose 6-phosphate <=> D-Mannose 6-phosphate. D-Mannose 6-phosphate <=> D-Fructose 6-phosphate (R00772, EC 5.3.1.8). Catalysed by mannose-6-phosphate isomerase: manA (MTO99_01595).
(2) D-Mannose 6-phosphate <=> D-Mannose 1-phosphate (R01818, EC 5.4.2.8). Catalysed by phosphomannomutase: MTO99_01305, MTO99_01645.
(3) D-Mannose 1-phosphate => GDP-mannose. GTP + D-Mannose 1-phosphate <=> Diphosphate + GDP-mannose (R00885, EC 2.7.7.13). Catalysed by mannose-1-phosphate guanylyltransferase: MTO99_01250.

## UDP-Gal biosynthesis, Gal => UDP-Gal (module M00554, complete in this genome)
(1) alpha-D-Galactose => alpha-D-Galactose 1-phosphate. ATP + alpha-D-Galactose <=> ADP + alpha-D-Galactose 1-phosphate (R01092, EC 2.7.1.6). Catalysed by galactokinase: galK (MTO99_09860).
(2) alpha-D-Galactose 1-phosphate => UDP-alpha-D-galactose. UDP-glucose + alpha-D-Galactose 1-phosphate <=> D-Glucose 1-phosphate + UDP-alpha-D-galactose (R00955, EC 2.7.7.12). Catalysed by UDPglucose--hexose-1-phosphate uridylyltransferase: galT (MTO99_09855).

## GDP-L-Fuc biosynthesis, GDP-Man => GDP-L-Fuc (module M01016, complete in this genome)
(1) GDP-mannose => GDP-4-dehydro-6-deoxy-D-mannose. GDP-mannose <=> GDP-4-dehydro-6-deoxy-D-mannose + H2O (R00888, EC 4.2.1.47). Catalysed by GDPmannose 4,6-dehydratase: gmd (MTO99_01525).
(2) GDP-4-dehydro-6-deoxy-D-mannose => GDP-L-fucose. GDP-L-fucose + NADP+ <=> GDP-4-dehydro-6-deoxy-D-mannose + NADPH + H+ (R05692, EC 1.1.1.271). Catalysed by GDP-L-fucose synthase: MTO99_01535.

## Further reactions
N-Acetyl-D-mannosamine 6-phosphate => N-Acetylneuraminate 9-phosphate. N-Acetylneuraminate 9-phosphate + Orthophosphate <=> N-Acetyl-D-mannosamine 6-phosphate + Phosphoenolpyruvate + H2O (R04435, EC 2.5.1.56). Catalysed by N-acetylneuraminate synthase: MTO99_09885.
CDP-4-dehydro-6-deoxy-D-glucose => CDP-4-dehydro-3,6-dideoxy-D-glucose. CDP-4-dehydro-3,6-dideoxy-D-glucose + NAD+ + H2O <=> CDP-4-dehydro-6-deoxy-D-glucose + NADH + H+ (R03391, EC 1.17.1.1). Catalysed by CDP-4-dehydro-6-deoxyglucose reductase, E1: MTO99_01530.
CDP-4-dehydro-6-deoxy-D-glucose => CDP-4-dehydro-3,6-dideoxy-D-glucose. CDP-4-dehydro-3,6-dideoxy-D-glucose + NADP+ + H2O <=> CDP-4-dehydro-6-deoxy-D-glucose + NADPH + H+ (R03392, EC 1.17.1.1). Catalysed by CDP-4-dehydro-6-deoxyglucose reductase, E1: MTO99_01530.
UDP-2-acetamido-3-amino-2,3-dideoxy-alpha-D-glucuronate => UDP-2,3-diacetamido-2,3-dideoxy-alpha-D-glucuronate. Acetyl-CoA + UDP-2-acetamido-3-amino-2,3-dideoxy-alpha-D-glucuronate <=> CoA + UDP-2,3-diacetamido-2,3-dideoxy-alpha-D-glucuronate (R10100, EC 2.3.1.201). Catalysed by UDP-2-acetamido-3-amino-2,3-dideoxy-glucuronate N-acetyltransferase: MTO99_11135.
N-Acetyl-D-mannosamine => N-Acetylneuraminate. N-Acetylneuraminate + Orthophosphate <=> N-Acetyl-D-mannosamine + Phosphoenolpyruvate + H2O (R01804, EC 2.5.1.56). Catalysed by N-acetylneuraminate synthase: MTO99_09885.
UDP-glucose => UDP-glucuronate. UDP-glucose + H2O + 2 NAD+ <=> UDP-glucuronate + 2 NADH + 2 H+ (R00286, EC 1.1.1.22). Catalysed by UDPglucose 6-dehydrogenase: MTO99_00665, MTO99_00680.
UDP-glucose <=> UDP-alpha-D-galactose (R00291, EC 5.1.3.2). Catalysed by UDP-glucose 4-epimerase: MTO99_00300, galE (MTO99_01555), galE (MTO99_01615).
D-Glucose 1-phosphate => ADP-glucose. ATP + D-Glucose 1-phosphate <=> Diphosphate + ADP-glucose (R00948, EC 2.7.7.27). Catalysed by glucose-1-phosphate adenylyltransferase: glgC (MTO99_04890).
alpha-D-Glucose 6-phosphate <=> D-Fructose 6-phosphate (R13199, EC 5.3.1.9). Catalysed by glucose-6-phosphate isomerase: MTO99_05175.

## Modules complete in this genome
UDP-Glc biosynthesis, Glc => UDP-Glc (M00549)
UDP-Gal biosynthesis, Gal => UDP-Gal (M00554)
dTDP-L-Rha biosynthesis, Glc-1P => dTDP-L-Rha (M00793)
UDP-GlcNAc biosynthesis, prokaryotes, Fru-6P => UDP-GlcNAc (M00909)
UDP-MurNAc biosynthesis, Fru-6P => UDP-MurNAc (M00995)
GDP-L-Fuc biosynthesis, GDP-Man => GDP-L-Fuc (M01016)
GDP-Man biosynthesis, Fru-6P => GDP-Man (M01000)
